Anaplerotic Reactions in an organism or community that the file does not name
Subsystem of SRR9220299.asm1 (Gibbons-Lab/2021_microbiome_course_data), a genome-scale metabolic model of an organism or community that the file does not name. It holds 4 reactions and 5 genes.
The model file names no subsystems; reactions are grouped by the subsystem or pathway that their identifiers have in BiGG, VMH, KEGG or MetaCyc, so a group may be only a fragment of its pathway.

1. Malic enzyme (NADP) (ME2), EC 1.1.1.40
   L-Malate + NADP+ → CO2 + NADPH + Pyruvate  (cytosol)
   Genes: k141_170_26
   Rhea 18253, 18254; KEGG R00216; MetaNetX MNXR101443

2. Inorganic diphosphatase (PPA), EC 3.6.1.1
   H2O + Diphosphate → H+ + 2 Phosphate  (cytosol)
   Genes: k141_243_31 or k141_367_24 or k141_437_19
   Rhea 24576, 24577; KEGG R00004; MetaNetX MNXR100808

3. Inorganic triphosphatase (PPA2), EC 3.6.1.25
   H2O + Inorganic triphosphate → H+ + Phosphate + Diphosphate  (cytosol)
   Genes: k141_367_24 or k141_437_19
   Rhea 14157, 14158; KEGG R00138; MetaNetX MNXR103069

4. Phosphoenolpyruvate carboxylase (PPC), EC 4.1.1.31
   CO2 + H2O + Phosphoenolpyruvate → H+ + Oxaloacetate + Phosphate  (cytosol)
   Genes: k141_368_10
   Rhea 23072, 23073; KEGG R00345; MetaNetX MNXR103096